AGORA2 Streptococcus pneumoniae GA44452, a genome-scale metabolic model of Streptococcus pneumoniae GA44452: subsystems with one or two reactions

Benzoate degradation
1. 4-oxalocrotonate tautomerase, EC 5.3.2.6
   2-Hydroxymuconate <-> 4-Oxalocrotonate  (cytosol)
   Genes: SPAR84_RS07665

Fatty acid oxidation
1. Acetyl Coenzyme A Acp Transacylase, EC 2.3.1.38
   acyl carrier protein + Acetyl-CoA <-> Acetyl-ACP + CoA  (cytosol)
   Genes: SPAR84_RS05495 and SPAR84_RS05520
2. Malonyl Coenzyme A-Acp Transacylase, EC 2.3.1.85
   acyl carrier protein + Malonyl-CoA <-> CoA + Malonyl-[acyl-carrier protein]  (cytosol)
   Genes: SPAR84_RS05510

Ascorbate and aldarate metabolism
1. L-ascorbate 6-phosphate lactonase, EC 3.1.1.-
   L-ascorbate-6-phosphate + H2O -> 3-keto-L-gulonate-6-phosphate + H+  (cytosol)
   Genes: SPAR84_RS13095

Biotin metabolism
1. biotin-carboxyl-carrier-protein:carbon-dioxide ligase (ADP-forming)
   Holocarboxylase (biotin covalent bound to Lys residue of apoC) + ATP + Bicarbonate -> ADP + Carboxybiotin-carboxyl-carrier protein + H+ + phosphate  (cytosol)
   Genes: SPAR84_RS05525 and unknown gene and SPAR84_RS12345 and SPAR84_RS05535

Citric acid cycle
1. fumarate reductase, EC 1.3.99.1
   Fumarate + Menaquinol 8 -> Menaquinone 8 + Succinate  (cytosol)
2. fumarate reductase, EC 1.3.99.1
   2-Demethylmenaquinol 8 + Fumarate -> 2-Demethylmenaquinone 8 + Succinate  (cytosol)

Nucleotide sugar metabolism
1. Glucose-1-Phosphate Thymidylyltransferase, EC 2.7.7.24
   dTTP + D-Glucose 1-phosphate + H+ -> dTDP-glucose(2-) + Diphosphate  (cytosol)
   Genes: SPAR84_RS05195
2. DTDPglucose 4, 6-Dehydratase, EC 4.2.1.46
   dTDP-glucose(2-) -> dTDP-4-dehydro-6-deoxy-alpha-D-glucose(2-) + H2O  (cytosol)
   Genes: SPAR84_RS05205

tRNA Charging
1. glutamyl-tRNA reductase, EC 1.2.1.70
   L-Glutamyl-tRNA(Glu) + H+ + NADPH -> L-Glutamate 1-semialdehyde + NADP+ + tRNA (Glu)  (cytosol)
2. Glutamyl-tRNA synthetase, EC 6.1.1.17
   ATP + L-glutamate + tRNA (Glu) -> AMP + L-Glutamyl-tRNA(Glu) + Diphosphate  (cytosol)
   Genes: SPAR84_RS13400

Miscellaneous
1. Carboxylic Acid Dissociation, EC 4.2.1.1
   CO2 + H2O <-> H+ + Bicarbonate  (cytosol)
   Genes: SPAR84_RS03625

Biosynthesis of siderophore group nonribosomal peptides
1. isochorismatase, EC 3.3.2.1
   H2O + Isochorismate -> 2,3-Dihydro-2,3-dihydroxybenzoate + Pyruvate  (cytosol)
   Genes: SPAR84_RS11655

Glyoxylate and dicarboxylate metabolism
1. Phosphoglycolate Phosphatase, EC 3.1.3.18
   2-phosphonatoglycolate(3-) + H2O -> glycolate + phosphate  (cytosol)
   Genes: SPAR84_RS03970

Oxidative phosphorylation
1. Inorganic Diphosphatase, EC 3.6.1.1
   H2O + Diphosphate -> H+ + 2 phosphate  (cytosol)
   Genes: SPAR84_RS10620

Lipopolysaccharide biosynthesis
1. dTDP-4-dehydrorhamnose reductase, reversible, EC 1.1.1.133
   dTDP-4-dehydro-6-deoxy-L-mannose(2-) + H+ + NADPH <-> dTDP-L-rhamnose + NADP+  (cytosol)
   Genes: SPAR84_RS05210

ROS detoxification
1. hydrogen peroxide reductase (thioredoxin), EC 1.11.1.7
   Hydrogen peroxide + Reduced thioredoxin -> 2 H2O + Oxidized thioredoxin  (cytosol)
   Genes: SPAR84_RS0103245

Others
1. Peptide-methionine thioredoxin-disulfide S-oxidoreductase
   H2O + Peptide-L-methionine + Oxidized thioredoxin <-> Peptide-L-methionine (R)-S-oxide + Reduced thioredoxin  (cytosol)
   Genes: SPAR84_RS09855 or SPAR84_RS06530

Sulfur metabolism
1. Thioredoxin reductase (EC 1.8.1.9)
   H+ + NADPH + Oxidized thioredoxin <-> NADP+ + Reduced thioredoxin  (cytosol)
   Genes: SPAR84_RS10250 or SPAR84_RS10770

Methane metabolism
1. D-Xylulose-5-phosphate:formaldehyde glycolaldehydetransferase
   formaldehyde + D-xylulose 5-phosphate(2-) <-> glycerone + Glyceraldehyde 3-phosphate  (cytosol)

Unassigned
1. ATP:(R)-Glycerate 3-Phosphotransferase Ec:2.7.1.31
   ATP + D-glycerate -> 3-Phospho-D-glycerate + ADP + H+  (cytosol)
   Genes: SPAR84_RS06115 or SPAR84_RS08905